Pyrimidine synthesis in Staphylococcus aureus M0822
Subsystem of AGORA2 Staphylococcus aureus M0822, a genome-scale metabolic model of Staphylococcus aureus M0822, version 2.01. It holds 23 reactions and 14 genes.

- 2 ATP + L-glutamine + H2O + Bicarbonate -> 2 ADP + Carbamoyl phosphate + L-glutamate + 2 H+ + phosphate in the cytosol. Carbamoyl-Phosphate Synthase (Glutamine-Hydrolysing) (EC 6.3.5.5), encoded by 1213727.3.1072_4.peg or 1213727.3.1073_1.peg.
- L-aspartate + Carbamoyl phosphate -> N-Carbamoyl-L-aspartate + H+ + phosphate in the cytosol. aspartate carbamoyltransferase (EC 2.1.3.2), encoded by 1213727.3.1070_5.peg.
- (S)-dihydroorotate + H2O <-> N-Carbamoyl-L-aspartate + H+ in the cytosol. Dihydroorotase (EC 3.5.2.3), encoded by 1213727.3.1071_6.peg.
- ATP + L-glutamine + H2O + UTP -> ADP + CTP + L-glutamate + 2 H+ + phosphate in the cytosol. CTP Synthase (Glutamine) (EC 6.3.4.2), encoded by 1213727.3.2039_19.peg.
- (S)-dihydroorotate + Ubiquinone-8 -> Orotate + Ubiquinol-8 in the cytosol. dihydoorotic acid dehydrogenase (quinone8) (EC 1.3.5.2), encoded by 1213727.3.2508_12.peg.
- Orotate + 5-Phospho-alpha-D-ribose 1-diphosphate -> Orotidine 5-phosphate + Diphosphate in the cytosol. Orotidine-5-phosphate pyrophosphate phosphoribosyltransferase (EC 2.4.2.10), encoded by 1213727.3.1075_13.peg.
- H+ + Orotidine 5-phosphate -> CO2 + UMP in the cytosol. Orotidine-5-Phosphate Decarboxylase (EC 4.1.1.23), encoded by 1213727.3.1074_14.peg.
- (S)-dihydroorotate + Menaquinone 8 -> Menaquinol 8 + Orotate in the cytosol. dihydroorotic acid (menaquinone-8) (EC 1.3.5.2), encoded by 1213727.3.2508_12.peg.
- ATP + Uridine -> ADP + H+ + UMP in the cytosol. Uridine Kinase (ATP:Uridine) (EC 2.7.1.213, 2.7.1.48), encoded by B463_RS11470.
- Cytidine + dCTP -> CMP + dCDP + H+ in the cytosol. cytidine kinase (dCTP:Cytidine) (EC 2.7.1.48), encoded by B463_RS11470.
- Cytidine + dUTP -> CMP + dUDP + H+ in the cytosol. cytidine kinase (dUTP:Cytidine) (EC 2.7.1.48), encoded by B463_RS11470.
- Cytidine + dATP -> CMP + dADP + H+ in the cytosol. cytidine kinase (dATP:Cytidine) (EC 2.7.1.48), encoded by B463_RS11470.
- Cytidine + dGTP -> CMP + dGDP + H+ in the cytosol. cytidine kinase (dGTP:Cytidine) (EC 2.7.1.48), encoded by B463_RS11470.
- Cytidine + dTTP -> CMP + dTDP + H+ in the cytosol. cytidine kinase (dTTP:Cytidine) (EC 2.7.1.48), encoded by B463_RS11470.
- GTP + Uridine -> GDP + H+ + UMP in the cytosol. uridine kinase (GTP:Uridine) (EC 2.7.1.48), encoded by B463_RS11470.
- ITP(3-) + Uridine -> H+ + IDP(3-) + UMP in the cytosol. uridine kinase (ITP:Uridine) (EC 2.7.1.48), encoded by B463_RS11470.
- Uridine + UTP -> H+ + UDP + UMP in the cytosol. uridine kinase (UTP:Uridine) (EC 2.7.1.48), encoded by B463_RS11470.
- dCTP + Uridine -> dCDP + H+ + UMP in the cytosol. uridine kinase (dCTP:Uridine) (EC 2.7.1.48), encoded by B463_RS11470.
- dUTP + Uridine -> dUDP + H+ + UMP in the cytosol. uridine kinase (dUTP:Uridine) (EC 2.7.1.48), encoded by B463_RS11470.
- dATP + Uridine -> dADP + H+ + UMP in the cytosol. uridine kinase (dATP:Uridine) (EC 2.7.1.48), encoded by B463_RS11470.
- dGTP + Uridine -> dGDP + H+ + UMP in the cytosol. uridine kinase (dGTP:Uridine) (EC 2.7.1.48), encoded by B463_RS11470.
- dTTP + Uridine -> dTDP + H+ + UMP in the cytosol. uridine kinase (dTTP:Uridine) (EC 2.7.1.48), encoded by B463_RS11470.
- alpha-D-Ribose 5-phosphate + uracil <-> H2O + Pseudouridine 5-phosphate in the cytosol. yUMP synthetase (EC 4.2.1.70), encoded by (B463_RS09805 and B463_RS14845) or (B463_RS10890 and unknown gene and B463_RS12150 and unknown gene and B463_RS09435 and unknown gene).